ecModel_batch (SysBioChalmers/EnzymeConstrained_humanModels): Transport reactions (part 12 of 15)
Organism: Homo sapiens
3361 reactions and 357 genes.

reaction | equation | compartment | EC | gene rule | PMID
HMR_8214 | digalactosylceramidesulfate [cytosol] => digalactosylceramidesulfate [extracellular] | several | - | - | -
HMR_8214_REV: (reversible) | digalactosylceramidesulfate [extracellular] => digalactosylceramidesulfate [cytosol] | several | - | - | -
DIGALSGALSIDEATPte: Extracellular Transport of Digalactosylceramidesulfate, Active Transport | ATP [cytosol] + digalactosylceramidesulfate [cytosol] + H2O [cytosol] => ADP [cytosol] + digalactosylceramidesulfate [extracellular] + H+ [cytosol] + Pi [cytosol] | several | 3.6.3.44 | ABCC1 | -
HMR_8225 | acetyl-CoA [cytosol] => acetyl-CoA [Golgi apparatus] | several | - | SLC33A1 | -
HMR_8225_REV: (reversible) | acetyl-CoA [Golgi apparatus] => acetyl-CoA [cytosol] | several | - | SLC33A1 | -
ACCOAtr: Acetyl Coenzyme A Transport | acetyl-CoA [cytosol] => acetyl-CoA [endoplasmic reticulum] | several | - | SLC33A1 | -
ACCOAtr_REV: Acetyl Coenzyme A Transport (reversible) | acetyl-CoA [endoplasmic reticulum] => acetyl-CoA [cytosol] | several | - | SLC33A1 | -
HMR_8340 | L-arabinose [cytosol] => L-arabinose [extracellular] | several | - | - | -
HMR_8340_REV: (reversible) | L-arabinose [extracellular] => L-arabinose [cytosol] | several | - | - | -
HMR_8374: HMR 8374 | chitin-component [cytosol] => chitin-component [extracellular] | several | - | - | -
HMR_8374_REV: (reversible) | chitin-component [extracellular] => chitin-component [cytosol] | several | - | - | -
HMR_8567: HMR 8567 | maltodecaose [cytosol] => maltodecaose [extracellular] | several | - | - | -
HMR_8567_REV: (reversible) | maltodecaose [extracellular] => maltodecaose [cytosol] | several | - | - | -
HMR_8586 | maltose [cytosol] => maltose [extracellular] | several | - | SLC2A3 | -
HMR_8586_REV: (reversible) | maltose [extracellular] => maltose [cytosol] | several | - | SLC2A3 | -
HMR_8633 | ATP [cytosol] + bilirubin-monoglucuronoside [cytosol] + H2O [cytosol] => ADP [cytosol] + bilirubin-monoglucuronoside [extracellular] + Pi [cytosol] | several | - | ABCC1 | -
HMR_8636 | cytosine [cytosol] => cytosine [extracellular] | several | - | SLC29A2 | -
HMR_8636_REV: (reversible) | cytosine [extracellular] => cytosine [cytosol] | several | - | SLC29A2 | -
HMR_8678 | cortisol [cytosol] => cortisol [extracellular] | several | - | - | -
HMR_8678_REV: (reversible) | cortisol [extracellular] => cortisol [cytosol] | several | - | - | -
HMR_8846 | dehydroascorbic acid [cytosol] => dehydroascorbic acid [extracellular] | several | - | SLC2A3 or SLC2A1 | -
HMR_8846_REV: (reversible) | dehydroascorbic acid [extracellular] => dehydroascorbic acid [cytosol] | several | - | SLC2A3 or SLC2A1 | -
HMR_8850 | ATP [cytosol] + H2O [cytosol] + testosterone glucuronide [cytosol] => ADP [cytosol] + Pi [cytosol] + testosterone glucuronide [extracellular] | several | - | ABCC1 | -
HMR_8865 | 16-hydroxyhexadecanoic acid [cytosol] => 16-hydroxyhexadecanoic acid [extracellular] | several | - | - | -
HMR_8865_REV: (reversible) | 16-hydroxyhexadecanoic acid [extracellular] => 16-hydroxyhexadecanoic acid [cytosol] | several | - | - | -
HMR_8867 | D-xylose [cytosol] => D-xylose [extracellular] | several | - | SLC2A3 | -
HMR_8867_REV: (reversible) | D-xylose [extracellular] => D-xylose [cytosol] | several | - | SLC2A3 | -
HMR_8901 | GQ1b [cytosol] => GQ1b [extracellular] | several | - | - | -
HMR_8901_REV: (reversible) | GQ1b [extracellular] => GQ1b [cytosol] | several | - | - | -
HMR_8929 | D-proline [extracellular] + H+ [extracellular] => D-proline [cytosol] + H+ [cytosol] | several | - | SLC36A1 | -
PRO_Dtde: D-Proline Transport, Extracellular | D-proline [cytosol] => D-proline [extracellular] | several | - | - | -
PRO_Dtde_REV: D-Proline Transport, Extracellular (reversible) | D-proline [extracellular] => D-proline [cytosol] | several | - | - | -
HMR_8931 | progesterone [cytosol] => progesterone [extracellular] | several | - | - | -
HMR_8931_REV: (reversible) | progesterone [extracellular] => progesterone [cytosol] | several | - | - | -
HMR_9173 | XTP [cytosol] => XTP [extracellular] | several | - | - | -
HMR_9173_REV: (reversible) | XTP [extracellular] => XTP [cytosol] | several | - | - | -
HMR_9178: HMR 9178 | etiocholanolone [cytosol] => etiocholanolone [extracellular] | several | - | - | -
HMR_9178_REV: (reversible) | etiocholanolone [extracellular] => etiocholanolone [cytosol] | several | - | - | -
HMR_9177: HMR 9177 | etiocholanolone [cytosol] => etiocholanolone [endoplasmic reticulum] | several | - | - | -
HMR_9177_REV: (reversible) | etiocholanolone [endoplasmic reticulum] => etiocholanolone [cytosol] | several | - | - | -
HMR_9183 | ADP-glucose [cytosol] => ADP-glucose [extracellular] | several | - | - | -
HMR_9183_REV: (reversible) | ADP-glucose [extracellular] => ADP-glucose [cytosol] | several | - | - | -
HMR_9184: HMR 9184 | ADP-mannose [cytosol] => ADP-mannose [extracellular] | several | - | - | -
HMR_9184_REV: (reversible) | ADP-mannose [extracellular] => ADP-mannose [cytosol] | several | - | - | -
HMR_9188: HMR 9188 | hyodeoxycholate [cytosol] => hyodeoxycholate [extracellular] | several | - | - | -
HMR_9188_REV: (reversible) | hyodeoxycholate [extracellular] => hyodeoxycholate [cytosol] | several | - | - | -
HMR_9650 | coproporphyrin III [cytosol] => coproporphyrin III [extracellular] | several | - | - | -
HMR_9650_REV: (reversible) | coproporphyrin III [extracellular] => coproporphyrin III [cytosol] | several | - | - | -
C05770te: Transport by Atb Binding Cassette Transporter ABCc2 into Extracellular Space | ATP [cytosol] + coproporphyrin III [cytosol] + H2O [cytosol] => ADP [cytosol] + coproporphyrin III [extracellular] + H+ [cytosol] + Pi [cytosol] | several | - | ABCB6 | -
HMR_9731 | glycophosphatidylinositol-(GPI)-anchored-protein-precursor [cytosol] => glycophosphatidylinositol-(GPI)-anchored-protein-precursor [extracellular] | several | - | - | -
HMR_9731_REV: (reversible) | glycophosphatidylinositol-(GPI)-anchored-protein-precursor [extracellular] => glycophosphatidylinositol-(GPI)-anchored-protein-precursor [cytosol] | several | - | - | -
HMR_9732_REV: (reversible) | glycophosphatidylinositol-(GPI)-anchored-protein-precursor [cytosol] => glycophosphatidylinositol-(GPI)-anchored-protein-precursor [endoplasmic reticulum] | several | - | - | -
HMR_9732 | glycophosphatidylinositol-(GPI)-anchored-protein-precursor [endoplasmic reticulum] => glycophosphatidylinositol-(GPI)-anchored-protein-precursor [cytosol] | several | - | - | -
HMR_4312 | D-glucitol [cytosol] => D-glucitol [extracellular] | several | - | ARCN1 or COPE or COPA or COPB1 or COPG2 or COPG1 or COPB2 | -
HMR_4312_REV: (reversible) | D-glucitol [extracellular] => D-glucitol [cytosol] | several | - | ARCN1 or COPE or COPA or COPB1 or COPG2 or COPG1 or COPB2 | -
HMR_0446 | glycerol [cytosol] => glycerol [mitochondria] | several | - | - | -
HMR_0446_REV: (reversible) | glycerol [mitochondria] => glycerol [cytosol] | several | - | - | -
HMR_0962: HMR 0962 | 5(S)-HPETE [cytosol] => 5(S)-HPETE [mitochondria] | several | - | - | -
HMR_0962_REV: (reversible) | 5(S)-HPETE [mitochondria] => 5(S)-HPETE [cytosol] | several | - | - | -
5HPETtd: Transport of 5(S)-HPETE, Diffusion | 5(S)-HPETE [cytosol] => 5(S)-HPETE [extracellular] | several | 3.1.1.4 | - | -
5HPETtd_REV: Transport of 5(S)-HPETE, Diffusion (reversible) | 5(S)-HPETE [extracellular] => 5(S)-HPETE [cytosol] | several | 3.1.1.4 | - | -
HMR_1187 | 5-oxo-(6E)-12-epi-LTB4 [cytosol] => 5-oxo-(6E)-12-epi-LTB4 [mitochondria] | several | - | - | -
HMR_1187_REV: (reversible) | 5-oxo-(6E)-12-epi-LTB4 [mitochondria] => 5-oxo-(6E)-12-epi-LTB4 [cytosol] | several | - | - | -
HMR_1188 | 5-oxo-(6E)-12-epi-LTB4 [cytosol] => 5-oxo-(6E)-12-epi-LTB4 [peroxisome] | several | - | - | -
HMR_1188_REV: (reversible) | 5-oxo-(6E)-12-epi-LTB4 [peroxisome] => 5-oxo-(6E)-12-epi-LTB4 [cytosol] | several | - | - | -
HMR_1243: HMR 1243 | 20-COOH-10,11-dihydro-LTB4 [cytosol] => 20-COOH-10,11-dihydro-LTB4 [mitochondria] | several | - | - | -
HMR_1243_REV: (reversible) | 20-COOH-10,11-dihydro-LTB4 [mitochondria] => 20-COOH-10,11-dihydro-LTB4 [cytosol] | several | - | - | -
HMR_1242: HMR 1242 | 20-COOH-10,11-dihydro-LTB4 [cytosol] => 20-COOH-10,11-dihydro-LTB4 [peroxisome] | several | - | - | -
HMR_1242_REV: (reversible) | 20-COOH-10,11-dihydro-LTB4 [peroxisome] => 20-COOH-10,11-dihydro-LTB4 [cytosol] | several | - | - | -
HMR_1925 | cholesterol-STAR [cytosol] => cholesterol-STAR [mitochondria] | several | - | - | -
HMR_1925_REV: (reversible) | cholesterol-STAR [mitochondria] => cholesterol-STAR [cytosol] | several | - | - | -
HMR_3762 | 2-methyl-3-oxopropanoate [cytosol] => 2-methyl-3-oxopropanoate [mitochondria] | several | - | - | -
HMR_3762_REV: (reversible) | 2-methyl-3-oxopropanoate [mitochondria] => 2-methyl-3-oxopropanoate [cytosol] | several | - | - | -
HMR_3818 | L-glutamate 5-semialdehyde [cytosol] => L-glutamate 5-semialdehyde [mitochondria] | several | - | - | -
HMR_3818_REV: (reversible) | L-glutamate 5-semialdehyde [mitochondria] => L-glutamate 5-semialdehyde [cytosol] | several | - | - | -
HMR_4266: HMR 4266 | nicotinamide D-ribonucleotide [cytosol] => nicotinamide D-ribonucleotide [mitochondria] | several | - | - | -
HMR_4266_REV: (reversible) | nicotinamide D-ribonucleotide [mitochondria] => nicotinamide D-ribonucleotide [cytosol] | several | - | - | -
HMR_8789 | nicotinamide D-ribonucleotide [cytosol] => nicotinamide D-ribonucleotide [nucleus] | several | - | - | -
HMR_8789_REV: (reversible) | nicotinamide D-ribonucleotide [nucleus] => nicotinamide D-ribonucleotide [cytosol] | several | - | - | -
HMR_4720 | pantetheine [cytosol] => pantetheine [mitochondria] | several | - | - | -
HMR_4720_REV: (reversible) | pantetheine [mitochondria] => pantetheine [cytosol] | several | - | - | -
HMR_4729 | N-pantothenoylcysteine [cytosol] => N-pantothenoylcysteine [mitochondria] | several | - | - | -
HMR_4729_REV: (reversible) | N-pantothenoylcysteine [mitochondria] => N-pantothenoylcysteine [cytosol] | several | - | - | -
HMR_4743 | 5-aminolevulinate [cytosol] => 5-aminolevulinate [mitochondria] | several | - | - | -
HMR_4743_REV: (reversible) | 5-aminolevulinate [mitochondria] => 5-aminolevulinate [cytosol] | several | - | - | -
HMR_4756: HMR 4756 | protoporphyrin [cytosol] => protoporphyrin [mitochondria] | several | - | ABCB6 | -
HMR_4756_REV: (reversible) | protoporphyrin [mitochondria] => protoporphyrin [cytosol] | several | - | ABCB6 | -
PPP9ABCte: Transport by ABCg2 into Extracellular Space | ATP [cytosol] + H2O [cytosol] + protoporphyrin [cytosol] => ADP [cytosol] + H+ [cytosol] + Pi [cytosol] + protoporphyrin [extracellular] | several | 3.6.3.44 | ABCG2 | -
HMR_5046 | cholesterol [lysosome] => cholesterol [mitochondria] | several | - | STARD3 | -
HMR_5046_REV: (reversible) | cholesterol [mitochondria] => cholesterol [lysosome] | several | - | STARD3 | -
HMR_1917_REV: (reversible) | cholesterol [lysosome] => cholesterol [cytosol] | several | - | HDLBP or NPC1 | -
HMR_1917 | cholesterol [cytosol] => cholesterol [lysosome] | several | - | HDLBP or NPC1 | -
HMR_1916: HMR 1916 | cholesterol [cytosol] => cholesterol [Golgi apparatus] | several | - | HDLBP or NPC1 | -
HMR_8661 | ATP [cytosol] + cholesterol [Golgi apparatus] + H2O [cytosol] => ADP [cytosol] + cholesterol [cytosol] + Pi [cytosol] | several | - | ABCA1 | -
CHSTEROLt: Cholesterol Efflux (ATP Depedent) | ATP [cytosol] + cholesterol [cytosol] + H2O [cytosol] => ADP [cytosol] + cholesterol [extracellular] + H+ [cytosol] + Pi [cytosol] | several | - | ABCA1 | -
CHSTEROLtg: Cholesterol Efflux (ATP Depedent), Golgi Apparatus | ATP [cytosol] + cholesterol [Golgi apparatus] + H2O [cytosol] => ADP [cytosol] + cholesterol [cytosol] + H+ [cytosol] + Pi [cytosol] | several | 2.8.2.2 | ABCA1 | -
HMR_1916_REV: (reversible) | cholesterol [Golgi apparatus] => cholesterol [cytosol] | several | - | HDLBP or NPC1 | -
HMR_5227 | apocytochrome-C [cytosol] => apocytochrome-C [mitochondria] | several | - | - | -
HMR_5227_REV: (reversible) | apocytochrome-C [mitochondria] => apocytochrome-C [cytosol] | several | - | - | -
HMR_5348 | 2-oxobutyrate [cytosol] + H+ [cytosol] => 2-oxobutyrate [mitochondria] + H+ [mitochondria] | several | - | SLC16A3 or SLC16A1 or SLC16A4 or SLC16A5 | -
HMR_5349 | 2-oxobutyrate [mitochondria] + H+ [inner mitochondria] => 2-oxobutyrate [cytosol] + H+ [mitochondria] | several | - | SLC16A3 or SLC16A1 or SLC16A4 or SLC16A5 | -
HMR_6332 | ATP [mitochondria] + dADP [cytosol] => ATP [cytosol] + dADP [mitochondria] | several | - | SLC25A19 | -
HMR_7804 | dADP [mitochondria] + dCDP [cytosol] => dADP [cytosol] + dCDP [mitochondria] | several | - | SLC25A19 | -
HMR_6335 | ADP [mitochondria] + dADP [cytosol] => ADP [cytosol] + dADP [mitochondria] | several | - | SLC25A19 | -
HMR_7806 | dADP [mitochondria] + dGDP [cytosol] => dADP [cytosol] + dGDP [mitochondria] | several | - | SLC25A19 | -
HMR_7812 | dADP [cytosol] + dUDP [mitochondria] => dADP [mitochondria] + dUDP [cytosol] | several | - | SLC25A19 | -
HMR_7831 | dADP [mitochondria] + dUTP [cytosol] => dADP [cytosol] + dUTP [mitochondria] | several | - | SLC25A19 | -
HMR_7820 | dADP [cytosol] + dTDP [mitochondria] => dADP [mitochondria] + dTDP [cytosol] | several | - | SLC25A19 | -
HMR_7838 | dADP [mitochondria] + dTTP [cytosol] => dADP [cytosol] + dTTP [mitochondria] | several | - | SLC25A19 | -
HMR_7804_REV: (reversible) | dADP [cytosol] + dCDP [mitochondria] => dADP [mitochondria] + dCDP [cytosol] | several | - | SLC25A19 | -
HMR_7844 | dADP [mitochondria] + dCTP [cytosol] => dADP [cytosol] + dCTP [mitochondria] | several | - | SLC25A19 | -
HMR_7806_REV: (reversible) | dADP [cytosol] + dGDP [mitochondria] => dADP [mitochondria] + dGDP [cytosol] | several | - | SLC25A19 | -
HMR_7847 | dADP [mitochondria] + dGTP [cytosol] => dADP [cytosol] + dGTP [mitochondria] | several | - | SLC25A19 | -
HMR_7854 | dADP [mitochondria] + dATP [cytosol] => dADP [cytosol] + dATP [mitochondria] | several | - | SLC25A19 | -
HMR_7812_REV: (reversible) | dADP [mitochondria] + dUDP [cytosol] => dADP [cytosol] + dUDP [mitochondria] | several | - | SLC25A19 | -
HMR_7808 | dTDP [cytosol] + dUDP [mitochondria] => dTDP [mitochondria] + dUDP [cytosol] | several | - | SLC25A19 | -
HMR_7818 | dGDP [cytosol] + dTDP [mitochondria] => dGDP [mitochondria] + dTDP [cytosol] | several | - | SLC25A19 | -
HMR_7829 | dGDP [mitochondria] + dUTP [cytosol] => dGDP [cytosol] + dUTP [mitochondria] | several | - | SLC25A19 | -
HMR_6333 | ATP [mitochondria] + dGDP [cytosol] => ATP [cytosol] + dGDP [mitochondria] | several | - | SLC25A19 | -
HMR_7837 | dGDP [mitochondria] + dTTP [cytosol] => dGDP [cytosol] + dTTP [mitochondria] | several | - | SLC25A19 | -
HMR_6336 | ADP [mitochondria] + dGDP [cytosol] => ADP [cytosol] + dGDP [mitochondria] | several | - | SLC25A19 | -
HMR_7843 | dCTP [cytosol] + dGDP [mitochondria] => dCTP [mitochondria] + dGDP [cytosol] | several | - | SLC25A19 | -
HMR_7810 | dGDP [cytosol] + dUDP [mitochondria] => dGDP [mitochondria] + dUDP [cytosol] | several | - | SLC25A19 | -
HMR_7851 | dGDP [mitochondria] + dGTP [cytosol] => dGDP [cytosol] + dGTP [mitochondria] | several | - | SLC25A19 | -
HMR_7824 | dCDP [mitochondria] + dGDP [cytosol] => dCDP [cytosol] + dGDP [mitochondria] | several | - | SLC25A19 | -
HMR_7814 | dCDP [cytosol] + dUDP [mitochondria] => dCDP [mitochondria] + dUDP [cytosol] | several | - | SLC25A19 | -
HMR_7830 | dATP [cytosol] + dCDP [mitochondria] => dATP [mitochondria] + dCDP [cytosol] | several | - | SLC25A19 | -
HMR_7822 | dCDP [cytosol] + dTDP [mitochondria] => dCDP [mitochondria] + dTDP [cytosol] | several | - | SLC25A19 | -
HMR_7832 | dCDP [mitochondria] + dUTP [cytosol] => dCDP [cytosol] + dUTP [mitochondria] | several | - | SLC25A19 | -
HMR_7825 | ADP [mitochondria] + dCDP [cytosol] => ADP [cytosol] + dCDP [mitochondria] | several | - | SLC25A19 | -
HMR_7840 | dCDP [mitochondria] + dTTP [cytosol] => dCDP [cytosol] + dTTP [mitochondria] | several | - | SLC25A19 | -
HMR_7826 | ATP [mitochondria] + dCDP [cytosol] => ATP [cytosol] + dCDP [mitochondria] | several | - | SLC25A19 | -
HMR_7841 | dCDP [mitochondria] + dCTP [cytosol] => dCDP [cytosol] + dCTP [mitochondria] | several | - | SLC25A19 | -
HMR_7824_REV: (reversible) | dCDP [cytosol] + dGDP [mitochondria] => dCDP [mitochondria] + dGDP [cytosol] | several | - | SLC25A19 | -
HMR_7852 | dCDP [mitochondria] + dGTP [cytosol] => dCDP [cytosol] + dGTP [mitochondria] | several | - | SLC25A19 | -
HMR_7814_REV: (reversible) | dCDP [mitochondria] + dUDP [cytosol] => dCDP [cytosol] + dUDP [mitochondria] | several | - | SLC25A19 | -
HMR_7828 | dUDP [mitochondria] + dUTP [cytosol] => dUDP [cytosol] + dUTP [mitochondria] | several | - | SLC25A19 | -
HMR_6334 | ATP [mitochondria] + dUDP [cytosol] => ATP [cytosol] + dUDP [mitochondria] | several | - | SLC25A19 | -
HMR_7835 | dTTP [cytosol] + dUDP [mitochondria] => dTTP [mitochondria] + dUDP [cytosol] | several | - | SLC25A19 | -
HMR_6337 | ADP [mitochondria] + dUDP [cytosol] => ADP [cytosol] + dUDP [mitochondria] | several | - | SLC25A19 | -
HMR_7839 | dATP [cytosol] + dUDP [mitochondria] => dATP [mitochondria] + dUDP [cytosol] | several | - | SLC25A19 | -
HMR_7808_REV: (reversible) | dTDP [mitochondria] + dUDP [cytosol] => dTDP [cytosol] + dUDP [mitochondria] | several | - | SLC25A19 | -
HMR_7815 | ATP [mitochondria] + dTDP [cytosol] => ATP [cytosol] + dTDP [mitochondria] | several | - | SLC25A19 | -
HMR_7827 | dTDP [mitochondria] + dUTP [cytosol] => dTDP [cytosol] + dUTP [mitochondria] | several | - | SLC25A19 | -
HMR_7816 | ADP [mitochondria] + dTDP [cytosol] => ADP [cytosol] + dTDP [mitochondria] | several | - | SLC25A19 | -
HMR_7836 | dTDP [mitochondria] + dTTP [cytosol] => dTDP [cytosol] + dTTP [mitochondria] | several | - | SLC25A19 | -
HMR_7818_REV: (reversible) | dGDP [mitochondria] + dTDP [cytosol] => dGDP [cytosol] + dTDP [mitochondria] | several | - | SLC25A19 | -
HMR_7848 | dATP [cytosol] + dTDP [mitochondria] => dATP [mitochondria] + dTDP [cytosol] | several | - | SLC25A19 | -
HMR_7820_REV: (reversible) | dADP [mitochondria] + dTDP [cytosol] => dADP [cytosol] + dTDP [mitochondria] | several | - | SLC25A19 | -
HMR_7850 | dGTP [cytosol] + dTDP [mitochondria] => dGTP [mitochondria] + dTDP [cytosol] | several | - | SLC25A19 | -
HMR_7822_REV: (reversible) | dCDP [mitochondria] + dTDP [cytosol] => dCDP [cytosol] + dTDP [mitochondria] | several | - | SLC25A19 | -
HMR_7842 | dCTP [cytosol] + dUDP [mitochondria] => dCTP [mitochondria] + dUDP [cytosol] | several | - | SLC25A19 | -
HMR_7810_REV: (reversible) | dGDP [mitochondria] + dUDP [cytosol] => dGDP [cytosol] + dUDP [mitochondria] | several | - | SLC25A19 | -
HMR_7849 | dGTP [cytosol] + dUDP [mitochondria] => dGTP [mitochondria] + dUDP [cytosol] | several | - | SLC25A19 | -
HMR_7853 | dATP [cytosol] + dGDP [mitochondria] => dATP [mitochondria] + dGDP [cytosol] | several | - | SLC25A19 | -
HMR_6438 | 3-carboxy-alpha-chromanol [cytosol] => 3-carboxy-alpha-chromanol [mitochondria] | several | - | - | -
HMR_6438_REV: (reversible) | 3-carboxy-alpha-chromanol [mitochondria] => 3-carboxy-alpha-chromanol [cytosol] | several | - | - | -
HMR_6902 | all-trans-decaprenyl-diphosphate [cytosol] => all-trans-decaprenyl-diphosphate [mitochondria] | several | - | - | -
HMR_6902_REV: (reversible) | all-trans-decaprenyl-diphosphate [mitochondria] => all-trans-decaprenyl-diphosphate [cytosol] | several | - | - | -
HMR_7708 | glyoxalate [cytosol] => glyoxalate [mitochondria] | several | - | - | -
HMR_7708_REV: (reversible) | glyoxalate [mitochondria] => glyoxalate [cytosol] | several | - | - | -
HMR_8356 | acetaldehyde [cytosol] => acetaldehyde [mitochondria] | several | - | - | -
HMR_8356_REV: (reversible) | acetaldehyde [mitochondria] => acetaldehyde [cytosol] | several | - | - | -
HMR_8505: HMR 8505 | lactaldehyde [cytosol] => lactaldehyde [mitochondria] | several | - | - | -
HMR_8505_REV: (reversible) | lactaldehyde [mitochondria] => lactaldehyde [cytosol] | several | - | - | -
HMR_8510: HMR 8510 | (R)-S-lactoylglutathione [cytosol] => (R)-S-lactoylglutathione [mitochondria] | several | - | - | -
HMR_8510_REV: (reversible) | (R)-S-lactoylglutathione [mitochondria] => (R)-S-lactoylglutathione [cytosol] | several | - | - | -
HMR_8562 | indole-3-acetaldehyde [cytosol] => indole-3-acetaldehyde [mitochondria] | several | - | - | -
HMR_8562_REV: (reversible) | indole-3-acetaldehyde [mitochondria] => indole-3-acetaldehyde [cytosol] | several | - | - | -
HMR_8776: HMR 8776 | hydroxypyruvate [cytosol] => hydroxypyruvate [mitochondria] | several | - | - | -
HMR_8776_REV: (reversible) | hydroxypyruvate [mitochondria] => hydroxypyruvate [cytosol] | several | - | - | -
HMR_8785 | imidazole-4-acetaldehyde [cytosol] => imidazole-4-acetaldehyde [mitochondria] | several | - | - | -
HMR_8785_REV: (reversible) | imidazole-4-acetaldehyde [mitochondria] => imidazole-4-acetaldehyde [cytosol] | several | - | - | -
HMR_1104: HMR 1104 | leukotriene B4 [cytosol] => leukotriene B4 [peroxisome] | several | - | - | -
HMR_1104_REV: (reversible) | leukotriene B4 [peroxisome] => leukotriene B4 [cytosol] | several | - | - | -
HMR_8915 | leukotriene B4 [cytosol] => leukotriene B4 [endoplasmic reticulum] | several | - | - | -
HMR_8915_REV: (reversible) | leukotriene B4 [endoplasmic reticulum] => leukotriene B4 [cytosol] | several | - | - | -
HMR_1443 | (R)-mevalonate [cytosol] => (R)-mevalonate [peroxisome] | several | - | SLC16A1 | -
HMR_1443_REV: (reversible) | (R)-mevalonate [peroxisome] => (R)-mevalonate [cytosol] | several | - | SLC16A1 | -
HMR_2407 | (6Z,9Z,12Z,15Z,18Z)-tetracosapentaenoyl-CoA [cytosol] => (6Z,9Z,12Z,15Z,18Z)-tetracosapentaenoyl-CoA [peroxisome] | several | - | ABCD1 | -
HMR_2407_REV: (reversible) | (6Z,9Z,12Z,15Z,18Z)-tetracosapentaenoyl-CoA [peroxisome] => (6Z,9Z,12Z,15Z,18Z)-tetracosapentaenoyl-CoA [cytosol] | several | - | ABCD1 | -
HMR_2509 | (6Z,9Z,12Z,15Z,18Z,21Z)-tetracosahexaenoyl-CoA [cytosol] => (6Z,9Z,12Z,15Z,18Z,21Z)-tetracosahexaenoyl-CoA [peroxisome] | several | - | ABCD1 | -
HMR_2509_REV: (reversible) | (6Z,9Z,12Z,15Z,18Z,21Z)-tetracosahexaenoyl-CoA [peroxisome] => (6Z,9Z,12Z,15Z,18Z,21Z)-tetracosahexaenoyl-CoA [cytosol] | several | - | ABCD1 | -
HMR_3018: HMR 3018 | tricosanoyl-CoA [cytosol] => tricosanoyl-CoA [peroxisome] | several | - | ABCD1 | -
HMR_3018_REV: (reversible) | tricosanoyl-CoA [peroxisome] => tricosanoyl-CoA [cytosol] | several | - | ABCD1 | -
HMR_3021: HMR 3021 | 12,15,18,21-tetracosatetraenoyl-CoA [cytosol] => 12,15,18,21-tetracosatetraenoyl-CoA [peroxisome] | several | - | ABCD1 | -
HMR_3021_REV: (reversible) | 12,15,18,21-tetracosatetraenoyl-CoA [peroxisome] => 12,15,18,21-tetracosatetraenoyl-CoA [cytosol] | several | - | ABCD1 | -
HMR_3022 | hexacosanoyl-CoA [cytosol] => hexacosanoyl-CoA [peroxisome] | several | - | ABCD1 | -
HMR_3022_REV: (reversible) | hexacosanoyl-CoA [peroxisome] => hexacosanoyl-CoA [cytosol] | several | - | ABCD1 | -
HMR_3024 | (9Z,12Z,15Z,18Z,21Z)-tetracosapentaenoyl-CoA [cytosol] => (9Z,12Z,15Z,18Z,21Z)-tetracosapentaenoyl-CoA [peroxisome] | several | - | ABCD1 | -
HMR_3024_REV: (reversible) | (9Z,12Z,15Z,18Z,21Z)-tetracosapentaenoyl-CoA [peroxisome] => (9Z,12Z,15Z,18Z,21Z)-tetracosapentaenoyl-CoA [cytosol] | several | - | ABCD1 | -
HMR_3025 | (9Z,12Z,15Z,18Z)-tetracosatetraenoyl-CoA [cytosol] => (9Z,12Z,15Z,18Z)-tetracosatetraenoyl-CoA [peroxisome] | several | - | ABCD1 | -
HMR_3025_REV: (reversible) | (9Z,12Z,15Z,18Z)-tetracosatetraenoyl-CoA [peroxisome] => (9Z,12Z,15Z,18Z)-tetracosatetraenoyl-CoA [cytosol] | several | - | ABCD1 | -
HMR_4393 | DHAP [cytosol] => DHAP [peroxisome] | several | - | - | -
HMR_4393_REV: (reversible) | DHAP [peroxisome] => DHAP [cytosol] | several | - | - | -
HMR_6928 | spermine [cytosol] => spermine [peroxisome] | several | - | - | -
HMR_6928_REV: (reversible) | spermine [peroxisome] => spermine [cytosol] | several | - | - | -
HMR_7590 | acylglycerone-phosphate [cytosol] => acylglycerone-phosphate [peroxisome] | several | - | - | -
HMR_7590_REV: (reversible) | acylglycerone-phosphate [peroxisome] => acylglycerone-phosphate [cytosol] | several | - | - | -
HMR_7596 | alkyl-glycerone-3-phosphate [cytosol] => alkyl-glycerone-3-phosphate [peroxisome] | several | - | - | -
HMR_7596_REV: (reversible) | alkyl-glycerone-3-phosphate [peroxisome] => alkyl-glycerone-3-phosphate [cytosol] | several | - | - | -
HMR_4274 | deamido-NAD [cytosol] => deamido-NAD [nucleus] | several | - | - | -
HMR_4274_REV: (reversible) | deamido-NAD [nucleus] => deamido-NAD [cytosol] | several | - | - | -
HMR_4535 | CMP-N-acetylneuraminate [cytosol] => CMP-N-acetylneuraminate [nucleus] | several | - | SLC35A1 | -
HMR_4535_REV: (reversible) | CMP-N-acetylneuraminate [nucleus] => CMP-N-acetylneuraminate [cytosol] | several | - | SLC35A1 | -
HMR_7693 | CMP [Golgi apparatus] + CMP-N-acetylneuraminate [cytosol] => CMP [cytosol] + CMP-N-acetylneuraminate [Golgi apparatus] | several | - | SLC35A1 | -
HMR_7693_REV: (reversible) | CMP [cytosol] + CMP-N-acetylneuraminate [Golgi apparatus] => CMP [Golgi apparatus] + CMP-N-acetylneuraminate [cytosol] | several | - | SLC35A1 | -
HMR_6617: HMR 6617 | thioredoxin [cytosol] => thioredoxin [nucleus] | several | - | - | -
HMR_6617_REV: (reversible) | thioredoxin [nucleus] => thioredoxin [cytosol] | several | - | - | -
HMR_7653 | 5-pp-inspP5 [cytosol] => 5-pp-inspP5 [nucleus] | several | - | - | -
HMR_7653_REV: (reversible) | 5-pp-inspP5 [nucleus] => 5-pp-inspP5 [cytosol] | several | - | - | -
HMR_7664 | biocytin [cytosol] => biocytin [nucleus] | several | - | - | -
HMR_7664_REV: (reversible) | biocytin [nucleus] => biocytin [cytosol] | several | - | - | -
HMR_8024 | L-lysine [cytosol] => L-lysine [nucleus] | several | - | - | -
HMR_8024_REV: (reversible) | L-lysine [nucleus] => L-lysine [cytosol] | several | - | - | -
HMR_8082 | cGMP [cytosol] => cGMP [nucleus] | several | - | - | -
HMR_8082_REV: (reversible) | cGMP [nucleus] => cGMP [cytosol] | several | - | - | -
HMR_8084: HMR 8084 | cGMP [cytosol] => cGMP [Golgi apparatus] | several | - | - | -
HMR_8084_REV: (reversible) | cGMP [Golgi apparatus] => cGMP [cytosol] | several | - | - | -
CGMPt: CGMP Transport (ATP-Dependent) | ATP [cytosol] + cGMP [cytosol] + H2O [cytosol] => ADP [cytosol] + cGMP [extracellular] + H+ [cytosol] + Pi [cytosol] | several | - | ABCC5 or ABCC4 | -
HMR_8639 | DNA [cytosol] => DNA [nucleus] | several | - | - | -
HMR_8639_REV: (reversible) | DNA [nucleus] => DNA [cytosol] | several | - | - | -
HMR_8828 | PI pool [cytosol] => PI pool [nucleus] | several | - | - | -
HMR_8828_REV: (reversible) | PI pool [nucleus] => PI pool [cytosol] | several | - | - | -
HMR_8840 | 1D-myo-inositol-1,3,4,6-tetrakisphosphate [cytosol] => 1D-myo-inositol-1,3,4,6-tetrakisphosphate [nucleus] | several | - | - | -
HMR_8840_REV: (reversible) | 1D-myo-inositol-1,3,4,6-tetrakisphosphate [nucleus] => 1D-myo-inositol-1,3,4,6-tetrakisphosphate [cytosol] | several | - | - | -
HMR_8844 | 1D-myo-inositol-bisdiphosphate-tetrakisphosphate [cytosol] => 1D-myo-inositol-bisdiphosphate-tetrakisphosphate [nucleus] | several | - | - | -
HMR_8844_REV: (reversible) | 1D-myo-inositol-bisdiphosphate-tetrakisphosphate [nucleus] => 1D-myo-inositol-bisdiphosphate-tetrakisphosphate [cytosol] | several | - | - | -
HMR_8638 | se-adenosylselenomethionine [cytosol] => se-adenosylselenomethionine [nucleus] | several | - | - | -
HMR_8638_REV: (reversible) | se-adenosylselenomethionine [nucleus] => se-adenosylselenomethionine [cytosol] | several | - | - | -
HMR_0831: HMR 0831 | GM1 [cytosol] => GM1 [lysosome] | several | - | - | -
HMR_0831_REV: (reversible) | GM1 [lysosome] => GM1 [cytosol] | several | - | - | -
HMR_0913: HMR 0913 | psychosine [cytosol] => psychosine [lysosome] | several | - | - | -
HMR_0913_REV: (reversible) | psychosine [lysosome] => psychosine [cytosol] | several | - | - | -
HMR_0929 | PAPS [cytosol] => PAPS [lysosome] | several | - | - | -
HMR_0929_REV: (reversible) | PAPS [lysosome] => PAPS [cytosol] | several | - | - | -
HMR_7740 | PAPS [cytosol] => PAPS [Golgi apparatus] | several | - | SLC35B2 | -
HMR_7740_REV: (reversible) | PAPS [Golgi apparatus] => PAPS [cytosol] | several | - | SLC35B2 | -
HMR_7196 | H+ [cytosol] + N-acetylneuraminate [cytosol] => H+ [lysosome] + N-acetylneuraminate [lysosome] | several | - | SLC17A5 | -
HMR_7196_REV: (reversible) | H+ [lysosome] + N-acetylneuraminate [lysosome] => H+ [cytosol] + N-acetylneuraminate [cytosol] | several | - | SLC17A5 | -
HMR_7570 | hyaluronate [extracellular] => hyaluronate [lysosome] | several | - | - | -
HMR_7715: HMR 7715 | UMP [cytosol] => UMP [lysosome] | several | - | - | -
HMR_7715_REV: (reversible) | UMP [lysosome] => UMP [cytosol] | several | - | - | -
HMR_0918_REV: (reversible) | UDP-galactose [Golgi apparatus] + UMP [cytosol] => UDP-galactose [cytosol] + UMP [Golgi apparatus] | several | - | SLC35A3 or SLC35D2 or SLC35B4 or SLC35D2-HSD17B3 | -
HMR_0918 | UDP-galactose [cytosol] + UMP [Golgi apparatus] => UDP-galactose [Golgi apparatus] + UMP [cytosol] | several | - | SLC35A3 or SLC35D2 or SLC35B4 or SLC35D2-HSD17B3 | -
HMR_4125_REV: (reversible) | UDP-xylose [Golgi apparatus] + UMP [cytosol] => UDP-xylose [cytosol] + UMP [Golgi apparatus] | several | - | SLC35B4 | -
HMR_4125 | UDP-xylose [cytosol] + UMP [Golgi apparatus] => UDP-xylose [Golgi apparatus] + UMP [cytosol] | several | - | SLC35B4 | -
HMR_7204_REV: (reversible) | UDP-glucuronate [Golgi apparatus] + UMP [cytosol] => UDP-glucuronate [cytosol] + UMP [Golgi apparatus] | several | - | - | -
HMR_7204 | UDP-glucuronate [cytosol] + UMP [Golgi apparatus] => UDP-glucuronate [Golgi apparatus] + UMP [cytosol] | several | - | - | -
HMR_7433_REV: (reversible) | UDP-N-acetyl-D-galactosamine [Golgi apparatus] + UMP [cytosol] => UDP-N-acetyl-D-galactosamine [cytosol] + UMP [Golgi apparatus] | several | - | SLC35A2 | -
HMR_7433 | UDP-N-acetyl-D-galactosamine [cytosol] + UMP [Golgi apparatus] => UDP-N-acetyl-D-galactosamine [Golgi apparatus] + UMP [cytosol] | several | - | SLC35A2 | -
HMR_7434_REV: (reversible) | UDP-N-acetylglucosamine [Golgi apparatus] + UMP [cytosol] => UDP-N-acetylglucosamine [cytosol] + UMP [Golgi apparatus] | several | - | SLC35D2 or SLC35D2-HSD17B3 | -
HMR_7434 | UDP-N-acetylglucosamine [cytosol] + UMP [Golgi apparatus] => UDP-N-acetylglucosamine [Golgi apparatus] + UMP [cytosol] | several | - | SLC35D2 or SLC35D2-HSD17B3 | -
HMR_4880_REV: (reversible) | UDP-glucuronate [endoplasmic reticulum] + UMP [cytosol] => UDP-glucuronate [cytosol] + UMP [endoplasmic reticulum] | several | - | SLC35D1 | -
HMR_4880 | UDP-glucuronate [cytosol] + UMP [endoplasmic reticulum] => UDP-glucuronate [endoplasmic reticulum] + UMP [cytosol] | several | - | SLC35D1 | -
HMR_7568No1: (No1) | UDP-glucuronate [cytosol] + UDP-N-acetylglucosamine [cytosol] + 4027.52 prot_Q92819 [extracellular] => hyaluronan biosynthesis, precursor 1 [extracellular] + 2 UDP [cytosol] | several | - | HAS2 | -
HMR_7569No1: (No1) | hyaluronan biosynthesis, precursor 1 [extracellular] + UDP-glucuronate [cytosol] + UDP-N-acetylglucosamine [cytosol] + 4027.52 prot_Q92819 [extracellular] => hyaluronate [extracellular] + 2 UDP [cytosol] | several | - | HAS2 | -
HMR_4881 | UDP-N-acetylglucosamine [cytosol] + UMP [endoplasmic reticulum] => UDP-N-acetylglucosamine [endoplasmic reticulum] + UMP [cytosol] | several | - | SLC35D2 or SLC35D2-HSD17B3 | -
HMR_6385: HMR 6385 | UDP-galactose [cytosol] + UMP [endoplasmic reticulum] => UDP-galactose [endoplasmic reticulum] + UMP [cytosol] | several | - | SLC35A2 | -
HMR_7724: HMR 7724 | dTMP [cytosol] => dTMP [lysosome] | several | - | - | -
HMR_7724_REV: (reversible) | dTMP [lysosome] => dTMP [cytosol] | several | - | - | -
HMR_7727: HMR 7727 | GMP [cytosol] => GMP [lysosome] | several | - | - | -
HMR_7727_REV: (reversible) | GMP [lysosome] => GMP [cytosol] | several | - | - | -
HMR_7733_REV: (reversible) | GDP-L-fucose [Golgi apparatus] + GMP [cytosol] => GDP-L-fucose [cytosol] + GMP [Golgi apparatus] | several | - | SLC35C1 | -
HMR_7733 | GDP-L-fucose [cytosol] + GMP [Golgi apparatus] => GDP-L-fucose [Golgi apparatus] + GMP [cytosol] | several | - | SLC35C1 | -
HMR_8200 | alpha-GalNAc-globoside [cytosol] => alpha-GalNAc-globoside [lysosome] | several | - | - | -
HMR_8200_REV: (reversible) | alpha-GalNAc-globoside [lysosome] => alpha-GalNAc-globoside [cytosol] | several | - | - | -
HMR_8199 | alpha-GalNAc-globoside [cytosol] => alpha-GalNAc-globoside [Golgi apparatus] | several | - | - | -
HMR_8199_REV: (reversible) | alpha-GalNAc-globoside [Golgi apparatus] => alpha-GalNAc-globoside [cytosol] | several | - | - | -
HMR_8208 | sulfatide galactocerebroside [cytosol] => sulfatide galactocerebroside [lysosome] | several | - | - | -
HMR_8208_REV: (reversible) | sulfatide galactocerebroside [lysosome] => sulfatide galactocerebroside [cytosol] | several | - | - | -
HMR_8207 | sulfatide galactocerebroside [cytosol] => sulfatide galactocerebroside [Golgi apparatus] | several | - | - | -
HMR_8207_REV: (reversible) | sulfatide galactocerebroside [Golgi apparatus] => sulfatide galactocerebroside [cytosol] | several | - | - | -
HMR_8216 | digalactosylceramide [cytosol] => digalactosylceramide [lysosome] | several | - | - | -
HMR_8216_REV: (reversible) | digalactosylceramide [lysosome] => digalactosylceramide [cytosol] | several | - | - | -
HMR_8590: HMR 8590 | maltotriose [cytosol] => maltotriose [lysosome] | several | - | - | -
HMR_8590_REV: (reversible) | maltotriose [lysosome] => maltotriose [cytosol] | several | - | - | -
HMR_8887 | glucuronate [cytosol] + H+ [cytosol] => glucuronate [lysosome] + H+ [lysosome] | several | - | SLC17A5 | -
HMR_8887_REV: (reversible) | glucuronate [lysosome] + H+ [lysosome] => glucuronate [cytosol] + H+ [cytosol] | several | - | SLC17A5 | -
HMR_8908 | H+ [cytosol] + L-iduronic acid [cytosol] => H+ [lysosome] + L-iduronic acid [lysosome] | several | - | SLC17A5 | -
HMR_8908_REV: (reversible) | H+ [lysosome] + L-iduronic acid [lysosome] => H+ [cytosol] + L-iduronic acid [cytosol] | several | - | SLC17A5 | -
HMR_7198: HMR 7198 | L-serine [lysosome] => L-serine [endoplasmic reticulum] | several | - | - | -
HMR_7198_REV: (reversible) | L-serine [endoplasmic reticulum] => L-serine [lysosome] | several | - | - | -
HMR_7432_REV: (reversible) | L-serine [lysosome] => L-serine [Golgi apparatus] | several | - | - | -
HMR_7432: HMR 7432 | L-serine [Golgi apparatus] => L-serine [lysosome] | several | - | - | -
HMR_7284 | L-asparagine [lysosome] => L-asparagine [endoplasmic reticulum] | several | - | - | -
HMR_7284_REV: (reversible) | L-asparagine [endoplasmic reticulum] => L-asparagine [lysosome] | several | - | - | -
HMR_0731 | ceramide pool [cytosol] => ceramide pool [Golgi apparatus] | several | - | CERT1 | -
HMR_8086: HMR 8086 | cAMP [cytosol] => cAMP [Golgi apparatus] | several | - | - | -
HMR_8086_REV: (reversible) | cAMP [Golgi apparatus] => cAMP [cytosol] | several | - | - | -
CAMPt: CAMP Transport (ATP-Dependent) | ATP [cytosol] + cAMP [cytosol] + H2O [cytosol] => ADP [cytosol] + cAMP [extracellular] + H+ [cytosol] + Pi [cytosol] | several | - | ABCC5 or ABCC4 | -
HMR_1809 | 5beta-cholestan-3alpha,7alpha,12alpha-triol [cytosol] => 5beta-cholestan-3alpha,7alpha,12alpha-triol [endoplasmic reticulum] | several | - | - | -
HMR_1809_REV: (reversible) | 5beta-cholestan-3alpha,7alpha,12alpha-triol [endoplasmic reticulum] => 5beta-cholestan-3alpha,7alpha,12alpha-triol [cytosol] | several | - | - | -
HMR_1672 | 7alpha-hydroxycholest-4-en-3-one [cytosol] => 7alpha-hydroxycholest-4-en-3-one [endoplasmic reticulum] | several | - | - | -
HMR_1672_REV: (reversible) | 7alpha-hydroxycholest-4-en-3-one [endoplasmic reticulum] => 7alpha-hydroxycholest-4-en-3-one [cytosol] | several | - | - | -
XOL7AONEATP: Transport of 7Alpha-Hydroxycholest-4-En-3-One, Active Transport | 7alpha-hydroxycholest-4-en-3-one [cytosol] + ATP [cytosol] + H2O [cytosol] => ADP [cytosol] + H+ [cytosol] + Pi [cytosol] + 7alpha-hydroxycholest-4-en-3-one [extracellular] | several | - | ABCC3 | -
HMR_2554 | leukotriene B5 [cytosol] => leukotriene B5 [endoplasmic reticulum] | several | - | - | -
HMR_2554_REV: (reversible) | leukotriene B5 [endoplasmic reticulum] => leukotriene B5 [cytosol] | several | - | - | -
HMR_4878 | UDP-glucose [cytosol] => UDP-glucose [endoplasmic reticulum] | several | - | - | -
HMR_4878_REV: (reversible) | UDP-glucose [endoplasmic reticulum] => UDP-glucose [cytosol] | several | - | - | -
HMR_6386 | glucose-6-phosphate [cytosol] + Pi [endoplasmic reticulum] => glucose-6-phosphate [endoplasmic reticulum] + Pi [cytosol] | several | - | SLC37A4 | -
HMR_4856_REVNo1: (reversible) (No1) | glucose-6-phosphate [endoplasmic reticulum] + 8.3417e-08 prot_P06744 [extracellular] => glucose-6-phosphate [cytosol] | several | - | GPI | -
HMR_4856No1: (No1) | glucose-6-phosphate [cytosol] + 8.3417e-08 prot_P06744 [extracellular] => glucose-6-phosphate [endoplasmic reticulum] | several | - | GPI | -
HMR_7262 | dolichol [cytosol] => dolichol [endoplasmic reticulum] | several | - | - | -
HMR_7262_REV: (reversible) | dolichol [endoplasmic reticulum] => dolichol [cytosol] | several | - | - | -
HMR_7949: HMR 7949 | cholesterol-sulfate [cytosol] => cholesterol-sulfate [endoplasmic reticulum] | several | - | - | -
HMR_7949_REV: (reversible) | cholesterol-sulfate [endoplasmic reticulum] => cholesterol-sulfate [cytosol] | several | - | - | -
HMR_7963 | estrone-glucuronide [cytosol] => estrone-glucuronide [endoplasmic reticulum] | several | - | - | -
HMR_7963_REV: (reversible) | estrone-glucuronide [endoplasmic reticulum] => estrone-glucuronide [cytosol] | several | - | - | -
ESTRONEGLCt: ABC Transporter | ATP [cytosol] + estrone-glucuronide [cytosol] + H2O [cytosol] => ADP [cytosol] + estrone-glucuronide [extracellular] + H+ [cytosol] + Pi [cytosol] | several | - | ABCC3 | -
HMR_7966 | androsterone-glucuronide [cytosol] => androsterone-glucuronide [endoplasmic reticulum] | several | - | - | -